Iron uptake and metabolism in Pseudomonas putida KT2440
Subsystem of m9-EX_fer_e:2.91Context_Model (extrevaro/e-merlin), a genome-scale metabolic model of Pseudomonas putida KT2440. It holds 18 reactions and 27 genes.
The model file names no subsystems; reactions are grouped by the subsystem or pathway that their identifiers have in BiGG, VMH, KEGG or MetaCyc, so a group may be only a fragment of its pathway.

1. L Aspartate 3 hydroxylase
   2-Oxoglutarate + L-Aspartate + O2 => Erythro 3 HydroxyL aspartate + CO2 + Succinate  (cytosol)
   Genes: PP_4222

2. Ferribactin synthase  P putida specific
   L-2,4-Diaminobutanoate + Erythro 3 HydroxyL aspartate + L-Aspartate + Glycine + N5 hydroxyL ornithine + Ornithine + L-Serine => Ferribactin Pputida KT2440 specific + 6 H2O  (cytosol)
   Genes: PP_4219 and PP_4220 and PP_4221 and PP_4243

3. Iron transport from ferric dicitrate via ABC system  periplasm
   ATP C10H12N5O13P3 [cytosol] + Fe(III)dicitrate [periplasm] + H2O [cytosol] => ADP C10H12N5O10P2 [cytosol] + Fe(III)dicitrate [cytosol] + H+ [cytosol] + Phosphate [cytosol]
   Genes: (PP_2416 and PP_2417 and PP_2418) or (PP_2591 and PP_2592 and PP_2593) or (PP_2591 and PP_2592 and PP_2594)

4. Ferric dicitrate chelation
   2 Citrate + Iron (Fe3+) <=> Fe(III)dicitrate  (cytosol)
   Genes: PP_s0001

5. Ferric dicitrate reductase  frxr 22
   Ferredoxin oxided form 2Fe 2S + Fe(III)dicitrate => 2 Citrate + Ferredoxin oxided form 2Fe 2S + Fe2+  (cytosol)
   Genes: PP_0847 and PP_4646

6. Ferredoxin oxidoreductase
   2 Ferredoxin oxided form 2Fe 2S + H+ + Nicotinamide adenine dinucleotide phosphate <=> 2 Ferredoxin oxided form 2Fe 2S + Nicotinamide adenine dinucleotide phosphate - reduced  (cytosol)
   Genes: PP_0847 and PP_4646

7. Ferredoxin oxidoreductase
   2 Ferredoxin oxided form 2Fe 2S + H+ + Nicotinamide adenine dinucleotide <=> 2 Ferredoxin oxided form 2Fe 2S + Nicotinamide adenine dinucleotide - reduced  (cytosol)
   Genes: PP_0847 and PP_4646

8. Ferric dicitrate reductase  fmn
   2 Fe(III)dicitrate + Reduced FMN => 4 Citrate + 2 Fe2+ + FMN C17H19N4O9P + 2 H+  (cytosol)
   Genes: PP_1638 or PP_4646

9. FMN reductase, EC 1.5.1.-, 1.5.1.38, 1.5.1.39
   FMN C17H19N4O9P + H+ + Nicotinamide adenine dinucleotide phosphate - reduced => Reduced FMN + Nicotinamide adenine dinucleotide phosphate  (cytosol)
   Genes: PP_0236 or PP_1638 or PP_4646

10. Flavodoxin reductase (NADPH)
   2 Flavodoxin semi oxidized + Nicotinamide adenine dinucleotide phosphate - reduced => 2 Flavodoxin reduced + H+ + Nicotinamide adenine dinucleotide phosphate  (cytosol)
   Genes: PP_1638 and PP_4628

11. Ferredoxin oxidoreductase
   Ferredoxin (reduced form 4:2) + H+ + Nicotinamide adenine dinucleotide phosphate <=> Ferredoxin (oxidized form 4:2) + Nicotinamide adenine dinucleotide phosphate - reduced  (cytosol)
   Genes: (PP_1625 and PP_1638) or (PP_1625 and PP_4646)

12. Ferredoxin oxidoreductase
   Ferredoxin (reduced form 4:2) + H+ + Nicotinamide adenine dinucleotide <=> Ferredoxin (oxidized form 4:2) + Nicotinamide adenine dinucleotide - reduced  (cytosol)
   Genes: PP_1625 and PP_4646

13. Mycobactin transport via ABC system  periplasm
   ATP C10H12N5O13P3 [cytosol] + Iron III chelated mycobactin T [periplasm] + H2O [cytosol] => ADP C10H12N5O10P2 [cytosol] + Iron III chelated mycobactin T [cytosol] + H+ [cytosol] + Phosphate [cytosol]
   Genes: (PP_2416 and PP_2417 and PP_2418) or (PP_2591 and PP_2592 and PP_2593) or (PP_2591 and PP_2592 and PP_2594)

14. L ornithine 5 monooxygenase
   Nicotinamide adenine dinucleotide - reduced + O2 + Ornithine => H2O + N5 hydroxyL ornithine + Nicotinamide adenine dinucleotide  (cytosol)
   Genes: PP_3796

15. Pyoverdine maduration I
   Ferribactin Pputida KT2440 specific => Pyoverdine precursor I  (periplasm)
   Genes: PP_4212 and PP_4214 and PP_4215

16. Pyoverdine maduration 2
   Pyoverdine precursor I => Pyoverdine P putida specific  (periplasm)
   Genes: PP_4213

17. Pyoverdine export system
   ATP C10H12N5O13P3 [cytosol] + H2O [cytosol] + Pyoverdine P putida specific [periplasm] => ADP C10H12N5O10P2 [cytosol] + H+ [cytosol] + Phosphate [cytosol] + Pyoverdine P putida specific [extracellular space]
   Genes: PP_4209 and PP_4210 and PP_4211

18. Carboxymycobactin transport via ABC system  periplasm
   ATP C10H12N5O13P3 [cytosol] + Iron(III) chelated carboxymycobactin T (R=8 carbon, final carbon is carboxyl group) [periplasm] + H2O [cytosol] => ADP C10H12N5O10P2 [cytosol] + Iron(III) chelated carboxymycobactin T (R=8 carbon, final carbon is carboxyl group) [cytosol] + H+ [cytosol] + Phosphate [cytosol]
   Genes: (PP_2416 and PP_2417 and PP_2418) or (PP_2591 and PP_2592 and PP_2593) or (PP_2591 and PP_2592 and PP_2594)

Genes: PP_4222, PP_4219, PP_4220, PP_4221, PP_4243, PP_2416, PP_2417, PP_2418, PP_2591, PP_2592, PP_2593, PP_2594, PP_s0001, PP_0847, PP_4646, PP_1638, PP_4628, PP_0236, PP_1625, PP_3796, PP_4209, PP_4210, PP_4211, PP_4212, PP_4214, PP_4215, PP_4213